One subsystem of KBase model GCF_000010285.1, a genome-scale metabolic model of Kocuria rhizophila DC2201: 3 reactions and 3 genes.
The model file names no subsystems; reactions are grouped by the subsystem or pathway that their identifiers have in BiGG, VMH, KEGG or MetaCyc, so a group may be only a fragment of its pathway.

1. ATP:D-fructose-6-phosphate 1-phosphotransferase, EC 2.7.1.11
   ATP + D-fructose-6-phosphate ⇌ ADP + H+ + D-fructose-1,6-bisphosphate  (cytosol)
   Genes: KRH_RS02780

2. D-Fructose-1,6-bisphosphate 1-phosphohydrolase, EC 3.1.3.11
   H2O + D-fructose-1,6-bisphosphate → Phosphate + D-fructose-6-phosphate  (cytosol)
   Genes: KRH_RS08635

3. D-fructose-1,6-bisphosphate D-glyceraldehyde-3-phosphate-lyase (glycerone-phosphate-forming), EC 4.1.2.13
   D-fructose-1,6-bisphosphate ⇌ Glycerone-phosphate + Glyceraldehyde3-phosphate  (cytosol)
   Genes: KRH_RS00935

Subsystem: Methane metabolism